Alanine, aspartate and glutamate metabolism - Brevibacillus sp. NSP2.1
KEGG pathway brep00250
Organism: Brevibacillus sp. NSP2.1 (Prokaryotes > Bacteria > Bacilli > Brevibacillus)
Genes are placed on KEGG's reference pathway by orthology. The organism may not use every step.
Only part of this genome's gene assignments is listed here.
Class: Metabolism > Amino acid metabolism

[Reactions]
4-Aminobutanoate <=> Succinate semialdehyde. 4-Aminobutanoate + 2-Oxoglutarate <=> Succinate semialdehyde + L-Glutamate (R01648, EC 2.6.1.19). Catalysed by 4-aminobutyrate aminotransferase / (S)-3-amino-2-methylpropionate transaminase / 5-aminovalerate transaminase: gabT (M655_001195).
L-Glutamate <=> Ammonia + 2-Oxoglutarate. L-Glutamate + NAD+ + H2O <=> 2-Oxoglutarate + Ammonia + NADH + H+ (R00243, EC 1.4.1.2). Catalysed by glutamate dehydrogenase: M655_015520.
L-Glutamate <=> Ammonia + 2-Oxoglutarate. L-Glutamate + NADP+ + H2O <=> 2-Oxoglutarate + Ammonia + NADPH + H+ (R00248, EC 1.4.1.13). Catalysed by glutamate synthase (NADPH) large chain: gltB (M655_014060).
L-Glutamine + 2-Oxoglutarate => L-Glutamate. 2 L-Glutamate + NADP+ <=> L-Glutamine + 2-Oxoglutarate + NADPH + H+ (R00114, EC 1.4.1.13). Catalysed by glutamate synthase (NADPH) large chain: gltB.
L-Glutamate => L-Glutamine. ATP + L-Glutamate + Ammonia <=> ADP + Orthophosphate + L-Glutamine (R00253, EC 6.3.1.2). Catalysed by glutamine synthetase: glnA (M655_004845), glnA (M655_012220).
L-Glutamine => Ammonia + L-Glutamate. L-Glutamine + H2O <=> L-Glutamate + Ammonia (R00256, EC 3.5.1.2). Catalysed by phosphoribosylformylglycinamidine synthase subunit PurQ / glutaminase: purQ (M655_024405).
L-Glutamine => D-Glucosamine 6-phosphate. L-Glutamine + D-Fructose 6-phosphate <=> L-Glutamate + D-Glucosamine 6-phosphate (R00768, EC 2.6.1.16). Catalysed by glutamine---fructose-6-phosphate transaminase (isomerizing): glmS (M655_020835), glmS (M655_026550).
Pyruvate => L-Alanine. L-Alanine + NAD+ + H2O <=> Pyruvate + Ammonia + NADH + H+ (R00396, EC 1.4.1.1). Catalysed by alanine dehydrogenase: ald (M655_004760), ald (M655_015790).
L-Aspartate <=> L-Asparagine. ATP + L-Aspartate + L-Glutamine + H2O <=> AMP + Diphosphate + L-Asparagine + L-Glutamate (R00578, EC 6.3.5.4). Catalysed by asparagine synthase (glutamine-hydrolysing): asnB (M655_016805), asnB (M655_017645).
N6-(1,2-Dicarboxyethyl)-AMP => Fumarate. N6-(1,2-Dicarboxyethyl)-AMP <=> Fumarate + AMP (R01083, EC 4.3.2.2). Catalysed by adenylosuccinate lyase: purB (M655_024635).
N-(L-Arginino)succinate => Fumarate. N-(L-Arginino)succinate <=> Fumarate + L-Arginine (R01086, EC 4.3.2.1). Catalysed by argininosuccinate lyase: argH (M655_003220), argH (M655_006905).
